# Cardiolipin Biosynthesis CL(8:0/8:0/12:0/14:0) (SMP0288351)

Organism: Homo sapiens
Category: Metabolite Pathway / Metabolic

## Summary
Cardiolipin (CL) is an important component of the inner mitochondrial membrane where it constitutes about 20% of the total lipid composition. It is essential for the optimal function of numerous enzymes that are involved in mitochondrial energy metabolism (Wikipedia). Cardiolipin biosynthesis occurs mainly in the mitochondria, but there also exists an alternative synthesis route for CDP-diacylglycerol that takes place in the endoplasmic reticulum. This second route may supplement this pathway. All membrane-localized enzymes are coloured dark green in the image. First, dihydroxyacetone phosphate (or glycerone phosphate) from glycolysis is used by the cytosolic enzyme glycerol-3-phosphate dehydrogenase [NAD(+)] to synthesize sn-glycerol 3-phosphate. Second, the mitochondrial outer membrane enzyme glycerol-3-phosphate acyltransferase esterifies an acyl-group to the sn-1 position of sn-glycerol 3-phosphate to form 1-acyl-sn-glycerol 3-phosphate (lysophosphatidic acid or LPA). Third, the enzyme 1-acyl-sn-glycerol-3-phosphate acyltransferase converts LPA into phosphatidic acid (PA or 1,2-diacyl-sn-glycerol 3-phosphate) by esterifying an acyl-group to the sn-2 position of the glycerol backbone. PA is then transferred to the inner mitochondrial membrane to continue cardiolipin synthesis. Fourth, magnesium-dependent phosphatidate cytidylyltransferase catalyzes the conversion of PA into CDP-diacylglycerol. Fifth, CDP-diacylglycerol--glycerol-3-phosphate 3-phosphatidyltransferase synthesizes phosphatidylglycerophosphate (PGP). Sixth, phosphatidylglycerophosphatase and protein-tyrosine phosphatase dephosphorylates PGP to form phosphatidylglycerol (PG). Last, cardiolipin synthase catalyzes the synthesis of cardiolipin by transferring a phosphatidyl group from a second CDP-diacylglycerol to PG. It requires a divalent metal cation cofactor.

## References
PMID 16678169, PMID 21173190, PMID 22409430, PMID 16460752, PMID 24549054, PMID 7772607, PMID 14702039, PMID 17974005